Fatty acid biosynthesis in an organism or community that the file does not name
Subsystem of HOT1A3_DRAM_genome_annotated_KO_2023_05_03_10_00_30_gapfill_model_SEED_model (wosnat/HOT1A3-model), a genome-scale metabolic model of an organism or community that the file does not name. It holds 35 reactions and 15 genes.
The model file names no subsystems; reactions are grouped by the subsystem or pathway that their identifiers have in BiGG, VMH, KEGG or MetaCyc, so a group may be only a fragment of its pathway.

1. (3R)-3-Hydroxybutanoyl-[acyl-carrier-protein] hydro-lyase, EC 2.3.1.85, 2.3.1.86, 4.2.1.58
   (R)-3-Hydroxyoctanoyl-[acyl-carrier protein] ⇌ H2O + (2E)-Octenoyl-[acp]  (cytosol_0)
   Genes: ACZ81_RS04880 or ACZ81_RS10285

2. Octanoyl acyl carrier protein malonyl CoA C acyltransferasedecarboxylating oxoacyl and enoyl reducing, EC 1.3.1.9, 2.3.1.86
   NADH + H+ + (2E)-Octenoyl-[acp] → NAD + Octanoyl-ACP  (cytosol_0)
   Genes: ACZ81_RS16715

3. Octanoyl acyl carrier protein malonyl acyl carrier protein C acyltransferase decarboxylating, EC 2.3.1.179, 2.3.1.180, 2.3.1.41
   Octanoyl-ACP + Malonyl-acyl-carrierprotein- → CO2 + 3-oxodecanoyl-acp + ACP  (cytosol_0)
   Genes: ACZ81_RS08575 or ACZ81_RS12335

4. (3R)-3-Hydroxydecanoyl-[acyl-carrier-protein]:NADP+ oxidoreductase, EC 1.1.1.100, 2.3.1.85, 2.3.1.86
   NADP + (R)-3-Hydroxydecanoyl-[acyl-carrier protein] ⇌ NADPH + H+ + 3-oxodecanoyl-acp  (cytosol_0)
   Genes: ACZ81_RS08565 or ACZ81_RS11095

5. Malonyl CoA acyl carrier protein S malonyltransferase, EC 2.3.1.39, 2.3.1.85, 2.3.1.86
   H+ + Malonyl-CoA + ACP ⇌ CoA + Malonyl-acyl-carrierprotein-  (cytosol_0)
   Genes: ACZ81_RS08560

6. butyryl acyl carrier protein malonyl acyl carrier protein C acyltransferase decarboxylating, EC 2.3.1.179, 2.3.1.180, 2.3.1.41
   Butyryl-ACP + Malonyl-acyl-carrierprotein- → CO2 + 3-Oxohexanoyl-[acp] + ACP  (cytosol_0)
   Genes: ACZ81_RS12335 or ACZ81_RS08575

7. (3R)-3-Hydroxyhexanoyl-[acyl-carrier-protein]:NADP+ oxidoreductase, EC 1.1.1.100, 2.3.1.85, 2.3.1.86
   NADP + D-3-Hydroxyhexanoyl-[acp] ⇌ NADPH + 3-Oxohexanoyl-[acp]  (cytosol_0)
   Genes: ACZ81_RS11095 or ACZ81_RS08565

8. hexanoyl acyl carrier protein malonyl acyl carrier protein C acyltransferase decarboxylating, EC 2.3.1.179, 2.3.1.180, 2.3.1.41
   H+ + Hexanoyl-ACP + Malonyl-acyl-carrierprotein- → CO2 + 3-oxooctanoyl-acp + ACP  (cytosol_0)
   Genes: ACZ81_RS08575 or ACZ81_RS12335

9. (3R)-3-Hydroxyoctanoyl-[acyl-carrier-protein]:NADP+ oxidoreductase, EC 1.1.1.100, 2.3.1.85, 2.3.1.86
   NADP + (R)-3-Hydroxyoctanoyl-[acyl-carrier protein] ⇌ NADPH + H+ + 3-oxooctanoyl-acp  (cytosol_0)
   Genes: ACZ81_RS08565 or ACZ81_RS11095

10. FabH, EC 2.3.1.180
   Acetyl-CoA + Malonyl-acyl-carrierprotein- → CoA + CO2 + Acetoacetyl-ACP  (cytosol_0)
   Genes: ACZ81_RS08555 or ACZ81_RS05115

11. (3R)-3-Hydroxybutanoyl-[acyl-carrier protein]:NADP+ oxidoreductase, EC 1.1.1.100, 2.3.1.85, 2.3.1.86
   NADP + (R)-3-Hydroxybutanoyl-[acyl-carrier protein] ⇌ NADPH + Acetoacetyl-ACP  (cytosol_0)
   Genes: ACZ81_RS08565 or ACZ81_RS11095

12. Decanoyl acyl carrier protein malonyl acyl carrier protein C acyltransferase decarboxylating, EC 2.3.1.179, 2.3.1.180, 2.3.1.41
   Decanoyl-ACP + Malonyl-acyl-carrierprotein- → CO2 + 3-oxododecanoyl-acp + ACP  (cytosol_0)
   Genes: ACZ81_RS12335 or ACZ81_RS08575

13. (3R)-3-Hydroxydodecanoyl-[acyl-carrier-protein]:NADP+ oxidoreductase, EC 1.1.1.100, 2.3.1.85, 2.3.1.86
   NADP + D-3-Hydroxydodecanoyl-[acp] ⇌ NADPH + 3-oxododecanoyl-acp  (cytosol_0)
   Genes: ACZ81_RS08565 or ACZ81_RS11095

14. dodecanoyl acyl carrier protein malonyl acyl carrier protein C acyltransferase decarboxylating, EC 2.3.1.179, 2.3.1.180, 2.3.1.41
   Dodecanoyl-ACP + Malonyl-acyl-carrierprotein- → CO2 + 3-oxotetradecanoyl-acp + ACP  (cytosol_0)
   Genes: ACZ81_RS08575 or ACZ81_RS12335

15. 3R 3 Hydroxytetradecanoyl acyl carrier protein NADP plus oxidoreductase, EC 1.1.1.100, 2.3.1.85, 2.3.1.86
   NADP + HMA ⇌ NADPH + 3-oxotetradecanoyl-acp  (cytosol_0)
   Genes: ACZ81_RS08565 or ACZ81_RS11095

16. Acyl acyl carrier protein malonyl acyl carrier protein C acyltransferase decarboxylating, EC 2.3.1.179, 2.3.1.180, 2.3.1.41
   Malonyl-acyl-carrierprotein- + Acetyl-ACP → CO2 + Acetoacetyl-ACP + ACP  (cytosol_0)
   Genes: ACZ81_RS08575 or ACZ81_RS12335

17. Tetradecanoyl acyl carrier protein malonyl acyl carrier protein C acyltransferase decarboxylating, EC 2.3.1.179, 2.3.1.180, 2.3.1.41
   Myristoyl-ACP + Malonyl-acyl-carrierprotein- → CO2 + 3-oxohexadecanoyl-acp + ACP  (cytosol_0)
   Genes: ACZ81_RS08575 or ACZ81_RS12335

18. (3R)-3-Hydroxypalmitoyl-[acyl-carrier-protein]:NADP+ oxidoreductase, EC 1.1.1.100, 2.3.1.85, 2.3.1.86
   NADP + R-3-hydroxypalmitoyl-acyl-carrierprotein- ⇌ NADPH + 3-oxohexadecanoyl-acp  (cytosol_0)
   Genes: ACZ81_RS11095 or ACZ81_RS08565

19. 3oxoacyl-acp reductase (c18:0), EC 1.1.1.100
   NADPH + H+ + 3-Oxostearoyl-[acp] ⇌ NADP + 3-Hydroxystearoyl-[acp]  (cytosol_0)
   Genes: ACZ81_RS11095 or ACZ81_RS08565

20. 3hydroxyacyl-acp dehydratase (c18:0), EC 4.2.1.-
   3-Hydroxystearoyl-[acp] ⇌ H2O + (2E)-Octadecenoyl-[acp]  (cytosol_0)
   Genes: ACZ81_RS04880

21. (3R)-3-Hydroxybutanoyl-[acyl-carrier-protein] hydro-lyase, EC 4.2.1.58
   (R)-3-Hydroxybutanoyl-[acyl-carrier protein] ⇌ H2O + But-2-enoyl-[acyl-carrier protein]  (cytosol_0)
   Genes: ACZ81_RS04880 or ACZ81_RS10285

22. Butyryl acyl carrier protein malonyl CoA C acyltransferasedecarboxylating oxoacyl and enoyl reducing, EC 1.3.1.9, 2.3.1.86
   NADH + 2 H+ + But-2-enoyl-[acyl-carrier protein] → NAD + Butyryl-ACP  (cytosol_0)
   Genes: ACZ81_RS16715

23. (3R)-3-Hydroxypalmitoyl-[acyl-carrier-protein] hydro-lyase, EC 2.3.1.85, 2.3.1.86, 4.2.1.59
   HMA ⇌ H2O + (2E)-Tetradecenoyl-[acp]  (cytosol_0)
   Genes: ACZ81_RS10285 or ACZ81_RS04880

24. Tetradecanoyl acyl carrier protein malonyl CoA C acyltransferasedecarboxylating oxoacyl and enoyl reducing, EC 1.3.1.9, 2.3.1.86
   NADH + 2 H+ + (2E)-Tetradecenoyl-[acp] → NAD + Myristoyl-ACP  (cytosol_0)
   Genes: ACZ81_RS16715

25. (3R)-3-Hydroxybutanoyl-[acyl-carrier-protein] hydro-lyase, EC 2.3.1.85, 2.3.1.86, 4.2.1.58
   D-3-Hydroxyhexanoyl-[acp] ⇌ H2O + (2E)-Hexenoyl-[acp]  (cytosol_0)
   Genes: ACZ81_RS10285 or ACZ81_RS04880

26. Hexanoyl acyl carrier protein malonyl CoA C acyltransferasedecarboxylating oxoacyl and enoyl reducing, EC 1.3.1.9, 2.3.1.86
   NADH + H+ + (2E)-Hexenoyl-[acp] → NAD + Hexanoyl-ACP  (cytosol_0)
   Genes: ACZ81_RS16715

27. Palmitate:CoA ligase (AMP-forming), EC 6.2.1.3
   ATP + CoA + Palmitate → PPi + AMP + H+ + Palmitoyl-CoA  (cytosol_0)
   Genes: ACZ81_RS12595

28. (3R)-3-Hydroxybutanoyl-[acyl-carrier-protein] hydro-lyase, EC 2.3.1.85, 2.3.1.86, 4.2.1.58
   D-3-Hydroxydodecanoyl-[acp] ⇌ H2O + (2E)-Dodecenoyl-[acp]  (cytosol_0)
   Genes: ACZ81_RS10285 or ACZ81_RS04880

29. Dodecanoyl acyl carrier protein malonyl CoA C acyltransferasedecarboxylating oxoacyl and enoyl reducing, EC 1.3.1.9, 2.3.1.86
   NADH + 2 H+ + (2E)-Dodecenoyl-[acp] → NAD + Dodecanoyl-ACP  (cytosol_0)
   Genes: ACZ81_RS16715

30. Acetyl-CoA:carbon-dioxide ligase (ADP-forming), EC 6.4.1.2
   ATP + Acetyl-CoA + H2CO3 → ADP + Phosphate + H+ + Malonyl-CoA  (cytosol_0)
   Genes: ACZ81_RS19120 or ACZ81_RS12285 or ACZ81_RS04905 or ACZ81_RS19115

31. (3R)-3-Hydroxypalmitoyl-[acyl-carrier-protein] hydro-lyase, EC 2.3.1.85, 2.3.1.86, 4.2.1.61
   R-3-hydroxypalmitoyl-acyl-carrierprotein- ⇌ H2O + (2E)-Hexadecenoyl-[acp]  (cytosol_0)
   Genes: ACZ81_RS04880 or ACZ81_RS10285

32. Hexadecanoyl acyl carrier protein malonyl CoA C acyltransferasedecarboxylating oxoacyl and enoyl reducing, EC 1.3.1.9, 2.3.1.86
   NADH + H+ + (2E)-Hexadecenoyl-[acp] → NAD + hexadecanoyl-acp  (cytosol_0)
   Genes: ACZ81_RS16715

33. (3R)-3-Hydroxybutanoyl-[acyl-carrier-protein] hydro-lyase, EC 2.3.1.85, 2.3.1.86, 4.2.1.58
   (R)-3-Hydroxydecanoyl-[acyl-carrier protein] ⇌ H2O + H+ + (2E)-Decenoyl-[acp]  (cytosol_0)
   Genes: ACZ81_RS10285 or ACZ81_RS04880

34. Decanoyl acyl carrier protein malonyl CoA C acyltransferasedecarboxylating oxoacyl and enoyl reducing, EC 1.3.1.9, 2.3.1.86
   NADH + 2 H+ + (2E)-Decenoyl-[acp] → NAD + Decanoyl-ACP  (cytosol_0)
   Genes: ACZ81_RS16715

35. decenoyl-[acyl-carrier-protein] delta2-trans-delta3-cis-isomerase, EC 5.3.3.14
   (2E)-Decenoyl-[acp] ⇌ cis-3-Decenoyl-[acyl-carrier protein]  (cytosol_0)
   Genes: ACZ81_RS10285

Genes: ACZ81_RS04880, ACZ81_RS10285, ACZ81_RS12335, ACZ81_RS08575, ACZ81_RS11095, ACZ81_RS08565, ACZ81_RS16715, ACZ81_RS08555, ACZ81_RS05115, ACZ81_RS08560, ACZ81_RS12595, ACZ81_RS19120, ACZ81_RS12285, ACZ81_RS04905, ACZ81_RS19115